Cysteine and methionine metabolism in Shewanella amazonensis (strain ATCC BAA-1098 / SB2B)
Subsystem of Path2Models BMID000000140366, a genome-scale metabolic model of Shewanella amazonensis (strain ATCC BAA-1098 / SB2B). It holds 40 reactions and 46 genes.
The model assigns no subsystems; reactions are grouped by the KEGG pathway of their KEGG reaction, so a group may be only a fragment of its pathway. Arrows are two-way because the pipeline did not curate directions.

reaction | equation | compartment | EC | gene rule | PMID
ATP:L-aspartate 4-phosphotransferase | ATP + L-aspartate(1-) <-> 4-phosphonato-L-aspartic acid(2-) + ADP | intracellular | 2.7.2.4 | Sama_0603 or Sama_0905 or Sama_1049 or Sama_3170 or MetaCyc_GH0T_633_MONOMER or MetaCyc_GH0T_1085_MONOMER | -
L-Aspartate-4-semialdehyde:NADP+ oxidoreductase (phosphorylating) | H(+) + 4-phosphonato-L-aspartic acid(2-) + NADPH <-> L-aspartate 4-semialdehyde + NADP(+) + phosphate | intracellular | 1.2.1.11 | Sama_2152 or MetaCyc_GH0T_2237_MONOMER | -
L-Homoserine:NAD+ oxidoreductase | H(+) + NADH(2-) + L-aspartate 4-semialdehyde <-> L-homoserine zwitterion + NAD(+) | intracellular | 1.1.1.3 | Sama_0905 or Sama_3170 | -
L-homoserine:NADP+ oxidoreductase | H(+) + L-aspartate 4-semialdehyde + NADPH <-> L-homoserine zwitterion + NADP(+) | intracellular | 1.1.1.3 | Sama_0905 or Sama_3170 or MetaCyc_GH0T_3290_MONOMER | -
Succinyl-CoA:L-homoserine O-succinyltransferase | CoA + O-succinyl-L-homoserinate(1-) <-> L-homoserine zwitterion + succinyl-CoA(5-) | intracellular | 2.3.1.46 | Sama_1374 | -
Methylthioadenosine methylthioribohydrolase | adenine + 5-S-methyl-5-thio-alpha-D-ribofuranose <-> 5'-S-methyl-5'-thioadenosine + H2O | intracellular | 3.2.2.16, 3.2.2.9 | Sama_0855 | -
S-adenosylmethioninamine:putrescine 3-aminopropyltransferase | H(+) + spermidine(3+) + 5'-S-methyl-5'-thioadenosine <-> putrescine + S-adenosylmethioninaminium | intracellular | 2.5.1.16 | Sama_1964 or Sama_2666 or MetaCyc_GH0T_645_MONOMER or MetaCyc_GH0T_2041_MONOMER or MetaCyc_GH0T_2781_MONOMER | -
S-adenosyl-L-methionine carboxy-lyase [(5-deoxy-5-adenosyl)(3-aminopropyl)methylsulfonium-forming] | H(+) + S-adenosyl-L-methionine <-> CO(2) + S-adenosylmethioninaminium | intracellular | 4.1.1.50 | Sama_1962 or MetaCyc_GH0T_2039_MONOMER | -
S-adenosylmethioninamine:spermidine 3-aminopropyltransferase | H(+) + 5'-S-methyl-5'-thioadenosine + spermine(4+) <-> spermidine(3+) + S-adenosylmethioninaminium | intracellular | 2.5.1.16, 2.5.1.22 | Sama_1964 or Sama_2666 or MetaCyc_GH0T_2041_MONOMER | -
L-cystathionine L-homocysteine-lyase (deaminating; pyruvate-forming) | H2O + L-cystathionine dizwitterion <-> homocysteine zwitterion + NH4(+) + pyruvate | intracellular | 4.4.1.8 | Sama_2008 or MetaCyc_GH0T_2085_MONOMER | -
5-Methyltetrahydrofolate:L-homocysteine S-methyltransferase | L-methionine zwitterion + (6S)-5,6,7,8-tetrahydrofolate <-> homocysteine zwitterion + 5-methyltetrahydrofolate(2-) | intracellular | 2.1.1.13, 2.1.1.14 | Sama_0758 or Sama_0417 or Sama_2627 or MetaCyc_GH0T_788_MONOMER | -
5-Methyltetrahydropteroyltri-L-glutamate:L-homocysteine S-methyltransferase | homocysteine zwitterion + 5-methyltetrahydropteroyltri-L-glutamate(4-) <-> tetrahydropteroyltri-L-glutamate(4-) + L-methionine zwitterion | intracellular | 2.1.1.14 | Sama_2627 or Sama_0417 or Sama_0758 or MetaCyc_GH0T_2742_MONOMER | -
R07396 | 4-methylthio-2-oxobutanoate + L-glutamate <-> 2-oxoglutarate + L-methionine zwitterion | intracellular | 2.6.1.2, 2.6.1.42, 2.6.1.5, 2.6.1.57, 2.6.1.6, 2.6.1.73 | Sama_1805 | -
L-cysteate:2-oxoglutarate aminotransferase | 2-oxoglutarate + L-cysteate(1-) <-> 3-sulfonatopyruvate(2-) + L-glutamate | intracellular | 2.6.1.1 | Sama_1733 | -
3-sulfino-L-alanine:2-oxoglutarate aminotransferase | 2-oxoglutarate + 3-sulfino-L-alanine <-> 3-sulfinyl-pyruvate + L-glutamate | intracellular | 2.6.1.-, 2.6.1.1 | Sama_1733 | -
L-Cysteine:2-oxoglutarate aminotransferase | 2-oxoglutarate + L-cysteine zwitterion <-> 3-mercaptopyruvate + L-glutamate | intracellular | 2.6.1.1, 2.6.1.3 | Sama_1733 | -
L-cysteine:2-oxoglutarate aminotransferase | 2-oxoglutarate + L-cysteine zwitterion <-> 3-mercaptopyruvate + glutamate(1-) | intracellular | 2.6.1.1 | Sama_1733 | -
ATP:L-methionine S-adenosyltransferase | H2O + ATP + L-methionine zwitterion <-> diphosphate(3-) + S-adenosyl-L-methionine + phosphate | intracellular | 2.5.1.6 | Sama_2760 or MetaCyc_GH0T_2875_MONOMER | -
S-Adenosyl-L-methionine:DNA (cytosine-5-)-methyltransferase | H(+) + a DNA 5-methylcytosine + S-adenosyl-L-homocysteine <-> DNA-Cytosines + S-adenosyl-L-methionine | intracellular | 2.1.1.37 | Sama_0281 | -
S-Adenosyl-L-methionine:L-homocysteine S-methyltransferase | H(+) + S-adenosyl-L-homocysteine + L-methionine zwitterion <-> homocysteine zwitterion + S-adenosyl-L-methionine | intracellular | 2.1.1.-, 2.1.1.10 | Sama_0417 or Sama_0758 or Sama_2627 or MetaCyc_GH0T_446_MONOMER | -
S-(5-deoxy-D-ribos-5-yl)-L-homocysteine homocysteine-lyase [(4S)-4,5-dihydroxypentan-2,3-dione-forming] | homocysteine zwitterion + (S)-4,5-dihydroxypentane-2,3-dione <-> S-(5-deoxy-D-ribos-5-yl)-L-homocysteine zwitterion | intracellular | 4.4.1.21 | Sama_2541 or MetaCyc_GH0T_2640_MONOMER | -
S-Adenosyl-L-homocysteine homocysteinylribohydrolase | adenine + S-(5-deoxy-D-ribos-5-yl)-L-homocysteine zwitterion <-> S-adenosyl-L-homocysteine + H2O | intracellular | 3.2.2.9 | Sama_0855 or MetaCyc_GH0T_886_MONOMER | -
O4-succinyl-L-homoserine:hydrogen sulfide S-(3-amino-3-carboxypropyl)transferase | O-succinyl-L-homoserinate(1-) + hydrogen sulfide <-> homocysteine zwitterion + succinate(2-) | intracellular | 2.5.1.-, 2.5.1.48, 4.2.99.9 | Sama_3171 | -
O-acetyl-L-homoserine acetate-lyase (L-homocysteine forming) | H(+) + thioredoxin + trioxidosulfanidosulfate(1-) + O-acetyl-L-homoserine zwitterion <-> homocysteine zwitterion + thioredoxin disulfide + acetate + HSO(3)(-) | intracellular | 2.5.1.49 | Sama_3171 | -
O3-acetyl-L-serine:hydrogen-sulfide 2-amino-2-carboxyethyltransferase | acetate + L-cysteine zwitterion <-> O-acetyl-L-serine zwitterion + hydrogen sulfide | intracellular | 2.5.1.47, 2.5.1.49, 2.5.1.65, 4.2.99.8 | Sama_1508 or Sama_1824 or MetaCyc_GH0T_1556_MONOMER | -
acetyl-CoA:L-serine O-acetyltransferase | CoA + O-acetyl-L-serine zwitterion <-> acetyl-CoA(4-) + L-serine | intracellular | 2.3.1.30 | Sama_1291 or MetaCyc_GH0T_1339_MONOMER | -
L-Serine hydro-lyase | 2-aminoacrylic acid + H2O <-> L-serine | intracellular | 4.3.1.17 | Sama_1325 or Sama_2771 | -
L-serine hydro-lyase (adding homocysteine; L-cystathionine-forming) | H2O + L-cystathionine dizwitterion <-> homocysteine zwitterion + L-serine | intracellular | 4.2.1.22 | MetaCyc_GH0T_1556_MONOMER | -
Trimethylaminoacetate:L-homosysteine S-methyltransferase | homocysteine zwitterion + betaine <-> N,N-dimethylglycine zwitterion + L-methionine zwitterion | intracellular | 2.1.1.5 | Sama_0417 or Sama_0758 or Sama_2627 | -
L-methionine methanethiol-lyase (deaminating;2-oxobutanoate-forming) | H2O + L-methionine zwitterion <-> NH4(+) + 2-oxobutanoate + methanethiol | intracellular | 4.4.1.11 | Sama_1242 or MetaCyc_GH0T_1289_MONOMER | -
O-Succinyl-L-homoserine succinate-lyase (deaminating; 2-oxobutanoate-forming) | H(+) + H2O + O-succinyl-L-homoserinate(1-) <-> 2 H(+) + NH4(+) + 2-oxobutanoate + succinate(2-) | intracellular | 2.5.1.48, 4.2.99.9 | Sama_3171 or MetaCyc_GH0T_3291_MONOMER | -
L-cystathionine cysteine-lyase (deaminating; 2-oxobutanoate-forming) | H2O + L-cystathionine dizwitterion <-> NH4(+) + 2-oxobutanoate + L-cysteine zwitterion | intracellular | 4.4.1.1 | MetaCyc_GH0T_1556_MONOMER | -
L-Cysteine hydrogen-sulfide-lyase (deaminating; pyruvate-forming) | H2O + L-cysteine zwitterion <-> H(+) + NH4(+) + pyruvate + hydrogen sulfide | intracellular | 4.1.99.1, 4.4.1.1, 4.4.1.8 | Sama_2008 | -
O-acetyl-L-homoserine:hydrogen sulfide S-(3-amino-3-carboxypropyl)transferase | O-acetyl-L-homoserine zwitterion + hydrogen sulfide <-> homocysteine zwitterion + acetate | intracellular | 2.5.1.49, 4.2.99.10, 4.2.99.8 | Sama_3171 | -
O-Acetyl-L-homoserine succinate-lyase (adding cysteine) | H(+) + acetate + L-cystathionine dizwitterion <-> L-cysteine zwitterion + O-acetyl-L-homoserine zwitterion | intracellular | 2.5.1.48, 2.5.1.49, 4.2.99.9 | Sama_3171 | -
O-Succinyl-L-homoserine succinate-lyase (adding cysteine) | H(+) + succinate(2-) + L-cystathionine dizwitterion <-> L-cysteine zwitterion + O-succinyl-L-homoserinate(1-) | intracellular | 2.5.1.48, 4.2.99.9 | Sama_3171 or MetaCyc_GH0T_3291_MONOMER | -
O3-Acetyl-L-serine acetate-lyase (adding hydrogen sulfide) | H(+) + S-sulfo-L-cysteine + acetate <-> trioxidosulfanidosulfate(1-) + O-acetyl-L-serine zwitterion | intracellular | 2.5.1.47, 2.5.1.48 | MetaCyc_GH0T_1556_MONOMER | -
L-Cystine L-Cysteine-lyase (deaminating) | H2O + L-cystine zwitterion <-> NH4(+) + pyruvate + 3-disulfanyl-L-alanine zwitterion | intracellular | 4.4.1.1, 4.4.1.8 | Sama_2008 | -
L-Methionine:oxygen oxidoreductase (deaminating) | H2O + dioxygen + L-methionine zwitterion <-> NH4(+) + hydrogen peroxide + 4-methylthio-2-oxobutanoate | intracellular | 1.4.3.2 | Sama_1805 | -
2-hydroxy-5-(methylthio)-3-oxopent-1-enyl phosphate phosphohydrolase | H2O + 5-(methylsulfanyl)-2,3-dioxopentyl phosphate(2-) <-> H(+) + 1,2-dihydroxy-3-keto-5-methylthiopentene + phosphate | intracellular | 3.1.3.77, 3.1.3.87 | Sama_0074 | -

Genes: Sama_0603, Sama_0905, Sama_1049, Sama_3170, MetaCyc_GH0T_633_MONOMER, MetaCyc_GH0T_1085_MONOMER, Sama_2152, MetaCyc_GH0T_2237_MONOMER, MetaCyc_GH0T_3290_MONOMER, Sama_1805, Sama_0855, Sama_1964, Sama_2666, MetaCyc_GH0T_645_MONOMER, MetaCyc_GH0T_2041_MONOMER, MetaCyc_GH0T_2781_MONOMER, Sama_1962, MetaCyc_GH0T_2039_MONOMER, Sama_0758, Sama_0417, Sama_2627, MetaCyc_GH0T_788_MONOMER, Sama_2008, MetaCyc_GH0T_2085_MONOMER, MetaCyc_GH0T_2742_MONOMER, Sama_2760, MetaCyc_GH0T_2875_MONOMER, Sama_0281, MetaCyc_GH0T_446_MONOMER, Sama_2541, MetaCyc_GH0T_2640_MONOMER, MetaCyc_GH0T_886_MONOMER, Sama_3171, Sama_1242, MetaCyc_GH0T_1289_MONOMER, Sama_0074, Sama_1508, Sama_1824, MetaCyc_GH0T_1556_MONOMER, Sama_1291, MetaCyc_GH0T_1339_MONOMER, Sama_1325, Sama_2771, Sama_1733, Sama_1374, MetaCyc_GH0T_3291_MONOMER